C. aerofaciens H1 (complicatedZ/CGP): Phenylalanine, tyrosine and tryptophan biosynthesis
Organism: an organism or community that the file does not name
12 reactions and 10 genes.
The model file names no subsystems; reactions are grouped by the subsystem or pathway that their identifiers have in BiGG, VMH, KEGG or MetaCyc, so a group may be only a fragment of its pathway.

1. L-arogenate:NADP+ oxidoreductase (rxn00526_c0), EC 1.3.1.78, 1.3.1.79
   NADP + Pretyrosine → NADPH + CO2 + L-Tyrosine  (cytosol)
   Genes: AGJKEOFB_00910

2. ATP:shikimate 3-phosphotransferase (rxn01739_c0), EC 2.7.1.71
   ATP + Shikimate → ADP + H+ + 3-phosphoshikimate  (cytosol)
   Genes: AGJKEOFB_00905 or AGJKEOFB_01155

3. Phosphoenolpyruvate:3-phosphoshikimate 5-O-(1-carboxyvinyl)-transferase (rxn02476_c0), EC 2.5.1.19
   Phosphoenolpyruvate + 3-phosphoshikimate ⇌ Phosphate + 5-O--1-Carboxyvinyl-3-phosphoshikimate  (cytosol)
   Genes: AGJKEOFB_00908

4. 5-O-(1-Carboxyvinyl)-3-phosphoshikimate phosphate-lyase (chorismate-forming) (rxn01255_c0), EC 4.2.3.5
   5-O--1-Carboxyvinyl-3-phosphoshikimate → Phosphate + Chorismate  (cytosol)
   Genes: AGJKEOFB_00907

5. Chorismate pyruvatemutase (rxn01256_c0), EC 5.4.99.5
   Chorismate → Prephenate  (cytosol)
   Genes: AGJKEOFB_00906 or AGJKEOFB_00905 or AGJKEOFB_00906

6. Prephenate:NAD+ oxidoreductase(decarboxylating) (rxn01268_c0), EC 1.3.1.12
   NAD + Prephenate → NADH + CO2 + p-hydroxyphenylpyruvate  (cytosol)
   Genes: AGJKEOFB_00908

7. prephenate hydro-lyase (decarboxylating; phenylpyruvate-forming) (rxn01000_c0), EC 4.2.1.51, 4.2.1.91
   H+ + Prephenate → H2O + CO2 + Phenylpyruvate  (cytosol)
   Genes: AGJKEOFB_00905 or AGJKEOFB_00906 or AGJKEOFB_00906

8. Shikimate:NADP+ 3-oxidoreductase (rxn01740_c0), EC 1.1.1.25, 1.1.1.282
   NADP + Shikimate ⇌ NADPH + H+ + 3-Dehydroshikimate  (cytosol)
   Genes: AGJKEOFB_00905

9. Phosphoenolpyruvate:D-erythrose-4-phosphate C-(1-carboxyvinyl)transferase (phosphate hydrolysing, 2-carboxy-2-oxoethyl-forming) (rxn01332_c0), EC 2.5.1.54, 4.1.2.15
   H2O + Phosphoenolpyruvate + D-Erythrose4-phosphate → Phosphate + DAHP  (cytosol)
   Genes: AGJKEOFB_00440 and AGJKEOFB_00911

10. 2-Dehydro-3-deoxy-D-arabino-heptonate 7-phosphate phosphate-lyase (cyclyzing) (rxn02212_c0), EC 4.2.3.4
   DAHP → Phosphate + 5-Dehydroquinate  (cytosol)
   Genes: AGJKEOFB_00909

11. 3-Dehydroquinate hydro-lyase (rxn02213_c0), EC 4.2.1.10
   5-Dehydroquinate → H2O + 3-Dehydroshikimate  (cytosol)
   Genes: AGJKEOFB_00904

12. L-arogenate:NAD+ oxidoreductase (rxn00525_c0), EC 1.3.1.43, 1.3.1.79
   NAD + Pretyrosine → NADH + CO2 + L-Tyrosine  (cytosol)
   Genes: AGJKEOFB_00910

Genes: AGJKEOFB_00910, AGJKEOFB_00905, AGJKEOFB_01155, AGJKEOFB_00908, AGJKEOFB_00909, AGJKEOFB_00906, AGJKEOFB_00907, AGJKEOFB_00904, AGJKEOFB_00440, AGJKEOFB_00911